One subsystem of NbombycisCQ1 (maureencarey/paradigm), a genome-scale metabolic model of an organism or community that the file does not name: 16 reactions and 9 genes.
The model file names no subsystems; reactions are grouped by the subsystem or pathway that their identifiers have in BiGG, VMH, KEGG or MetaCyc, so a group may be only a fragment of its pathway.

reaction | equation | compartment | EC | gene rule | PMID
Acyl-[acyl-carrier-protein] synthetase  (n-C18:1) | Acyl carrier protein + ATP + Octadecenoate (n-C18:1) => AMP + Cis-octadec-11-enoyl-[acyl-carrier protein] (n-C18:1) + Diphosphate | cytosol | - | NBO_62gi001-t26_1-p1 | -
Acyl-[acyl-carrier-protein] synthetase  (n-C18:0) | Acyl carrier protein + ATP + Octadecanoate (n-C18:0) => AMP + Octadecanoyl-ACP (n-C18:0ACP) + Diphosphate | cytosol | 6.2.1.20 | NBO_62gi001-t26_1-p1 | -
Acyl-[acyl-carrier-protein] synthetase  (n-C8:0) | Acyl carrier protein + ATP + Octanoate (n-C8:0) => AMP + Octanoyl-ACP (n-C8:0ACP) + Diphosphate | cytosol | 6.2.1. | NBO_62gi001-t26_1-p1 | -
Glucosamine-1-phosphate N-acetyltransferase | Acetyl-CoA + D-Glucosamine 1-phosphate => N-Acetyl-D-glucosamine 1-phosphate + CoA + H+ | cytosol | 2.3.1.157, 2.3.1.4 | NBO_20g0027-t26_1-p1 | -
UDP-N-acetylglucosamine diphosphorylase | N-Acetyl-D-glucosamine 1-phosphate + H+ + UTP => Diphosphate + UDP-N-acetyl-D-glucosamine | cytosol | 2.7.7.23 | NBO_16g0037-t26_1-p1 or NBO_20g0027-t26_1-p1 | -
Mannose-1-phosphate guanylyltransferase (GDP) | GDP + H+ + D-Mannose 1-phosphate => GDP-D-mannose + Phosphate | cytosol | 2.7.7.22 | NBO_20g0027-t26_1-p1 | -
Acyl-[acyl-carrier-protein] synthetase (n-C14:0) | Acyl carrier protein + ATP + Tetradecanoate (n-C14:0) => AMP + Myristoyl-ACP (n-C14:0ACP) + Diphosphate | cytosol | 6.2.1.20 | NBO_62gi001-t26_1-p1 | -
Acyl-[acyl-carrier-protein] synthetase  (n-C16:0) | Acyl carrier protein + ATP + Hexadecanoate (n-C16:0) => AMP + Palmitoyl-ACP (n-C16:0ACP) + Diphosphate | cytosol | 6.2.1.20 | NBO_62gi001-t26_1-p1 | -
Acyl-[acyl-carrier-protein] synthetase  (n-C16:1) | Acyl carrier protein + ATP + Hexadecenoate (n-C16:1) => AMP + Cis-hexadec-9-enoyl-[acyl-carrier protein] (n-C16:1) + Diphosphate | cytosol | - | NBO_62gi001-t26_1-p1 | -
Acyl-[acyl-carrier-protein] synthetase  (n-C12:0) | Acyl carrier protein + ATP + Dodecanoate (n-C12:0) => AMP + Dodecanoyl-ACP (n-C12:0ACP) + Diphosphate | cytosol | 6.2.1. | NBO_62gi001-t26_1-p1 | -
UTP-glucose-1-phosphate uridylyltransferase (irreversible) | D-Glucose 1-phosphate + H+ + UTP => Diphosphate + UDPglucose | cytosol | 2.7.7.64, 2.7.7.9 | NBO_11g0003-t26_1-p1 or NBO_20g0027-t26_1-p1 | -
Glucose-1-phosphate thymidylyltransferase | DTTP + D-Glucose 1-phosphate + H+ => DTDPglucose + Diphosphate | cytosol | 2.7.7.24 | NBO_151g0001-t26_1-p1 | -
Phosphoglucosamine mutase | D-Glucosamine 1-phosphate => D-Glucosamine 6-phosphate | cytosol | 5.4.2.10 | NBO_386g0021-t26_1-p1 or NBO_626g0003-t26_1-p1 | -
Acyl-[acyl-carrier-protein] synthetase  (n-C14:1) | Acyl carrier protein + ATP + Tetradecenoate (n-C14:1) => AMP + Diphosphate + Cis-tetradec-7-enoyl-[acyl-carrier protein] (n-C14:1) | cytosol | 6.2.1.20 | NBO_62gi001-t26_1-p1 | -
Acyl-[acyl-carrier-protein] synthetase  (n-C10:0) | Acyl carrier protein + ATP + Decanoate (n-C10:0) => AMP + Decanoyl-ACP (n-C10:0ACP) + Diphosphate | cytosol | 6.2.1.20 | NBO_62gi001-t26_1-p1 | -
Glutamine-fructose-6-phosphate transaminase | D-Fructose 6-phosphate + L-Glutamine => D-Glucosamine 6-phosphate + L-Glutamate | cytosol | 2.6.1.16 | NBO_374g0007-t26_1-p1 or NBO_576g0005-t26_1-p1 | -

Subsystem: Cell Envelope Biosynthesis